AGORA2 Escherichia coli DEC7A: Transport, periplasmatic (part 6 of 6)
Organism: Escherichia coli DEC7A
1155 reactions.

reaction | equation | compartment | EC | gene rule | PMID
SCH_57871_GLCtex: SCH 57871 Glucuronide diffusion extracellular to periplasm | SCH 57871 Glucuronide [extracellular space] ⇌ SCH 57871 Glucuronide [periplasm] | several | - | - | -
SCH_57871_GLCt2pp: Glucuronate transport in via proton symport SCH 57871 Glucuronide, periplasmatic | H+ [periplasm] + SCH 57871 Glucuronide [periplasm] → H+ [cytosol] + SCH 57871 Glucuronide [cytosol] | several | - | - | -
SCH_57871tepp: beta-glucuronidase reaction product export SCH 57871, periplasmatic | SCH 57871 [cytosol] → SCH 57871 [periplasm] | several | - | - | -
SCH_57871tex: SCH 57871 diffusion extracellular to periplasm | SCH 57871 [extracellular space] ⇌ SCH 57871 [periplasm] | several | - | - | -
SELNItex: selenite diffusion extracellular to periplasm | selenite [extracellular space] ⇌ selenite [periplasm] | several | - | - | -
SELtex: selenate diffusion extracellular to periplasm | selenate [extracellular space] ⇌ selenate [periplasm] | several | - | - | -
SER_Dtex: D-serine diffusion extracellular to periplasm | D-serine [extracellular space] ⇌ D-serine [periplasm] | several | - | - | -
DSERt2rpp: d_Serine transport via proton symport, periplasmatic | H+ [periplasm] + D-serine [periplasm] ⇌ H+ [cytosol] + D-serine [cytosol] | several | - | - | -
SER_Ltex: L-serine diffusion extracellular to periplasm | L-serine [extracellular space] ⇌ L-serine [periplasm] | several | - | - | -
r2471pp: Major Facilitator (Mfs) Tcdb:2.A.18.8.1, periplasmatic | H+ [periplasm] + L-serine [periplasm] → H+ [cytosol] + L-serine [cytosol] | several | - | - | -
r2526pp: Major Facilitator (Mfs) Tcdb:2.A.1.44.1, periplasmatic | L-serine [periplasm] ⇌ L-serine [cytosol] | several | - | - | -
SFND_1689_GLCtex: Nw 1689 Acyl Glucuronide diffusion extracellular to periplasm | Nw 1689 Acyl Glucuronide [extracellular space] ⇌ Nw 1689 Acyl Glucuronide [periplasm] | several | - | - | -
SFND_1689_GLCt2pp: Glucuronate transport in via proton symport Nw 1689 Acyl Glucuronide, periplasmatic | H+ [periplasm] + Nw 1689 Acyl Glucuronide [periplasm] → H+ [cytosol] + Nw 1689 Acyl Glucuronide [cytosol] | several | - | - | -
SFND_1689tepp: beta-glucuronidase reaction product export Nw 1689 (N-Dealkylated Safinamide), periplasmatic | Nw 1689 (N-Dealkylated Safinamide) [cytosol] → Nw 1689 (N-Dealkylated Safinamide) [periplasm] | several | - | - | -
SFND_1689tex: Nw 1689 (N-Dealkylated Safinamide) diffusion extracellular to periplasm | Nw 1689 (N-Dealkylated Safinamide) [extracellular space] ⇌ Nw 1689 (N-Dealkylated Safinamide) [periplasm] | several | - | - | -
SFTZ_GLCtex: Sulfathiazole Glucuronide diffusion extracellular to periplasm | Sulfathiazole Glucuronide [extracellular space] ⇌ Sulfathiazole Glucuronide [periplasm] | several | - | - | -
SFTZ_GLCt2pp: Glucuronate transport in via proton symport Sulfathiazole Glucuronide, periplasmatic | H+ [periplasm] + Sulfathiazole Glucuronide [periplasm] → H+ [cytosol] + Sulfathiazole Glucuronide [cytosol] | several | - | - | -
SFTZtepp: beta-glucuronidase reaction product export Sulfathiazole, periplasmatic | Sulfathiazole [cytosol] → Sulfathiazole [periplasm] | several | - | - | -
SFTZtex: Sulfathiazole diffusion extracellular to periplasm | Sulfathiazole [extracellular space] ⇌ Sulfathiazole [periplasm] | several | - | - | -
SHEMEtex: Siroheme diffusion extracellular to periplasm | Siroheme [extracellular space] ⇌ Siroheme [periplasm] | several | - | - | -
SHEMEabcpp: Siroheme transport via ABC system, periplasmatic | ATP [cytosol] + H2O [cytosol] + Siroheme [periplasm] → ADP [cytosol] + H+ [cytosol] + phosphate [cytosol] + Siroheme [cytosol] | several | - | - | -
SIMVGLUCtex: simvastatin-acyl-glucuronide diffusion extracellular to periplasm | simvastatin-acyl-glucuronide [extracellular space] ⇌ simvastatin-acyl-glucuronide [periplasm] | several | - | - | -
SIMVGLUCt2pp: Glucuronate transport in via proton symport simvastatin-acyl-glucuronide, periplasmatic | H+ [periplasm] + simvastatin-acyl-glucuronide [periplasm] → H+ [cytosol] + simvastatin-acyl-glucuronide [cytosol] | several | - | - | -
SMAP_GLCtex: 2-Sulfamoylacetylphenol Glucuronide diffusion extracellular to periplasm | 2-Sulfamoylacetylphenol Glucuronide [extracellular space] ⇌ 2-Sulfamoylacetylphenol Glucuronide [periplasm] | several | - | - | -
SMAP_GLCt2pp: Glucuronate transport in via proton symport 2-Sulfamoylacetylphenol Glucuronide, periplasmatic | H+ [periplasm] + 2-Sulfamoylacetylphenol Glucuronide [periplasm] → H+ [cytosol] + 2-Sulfamoylacetylphenol Glucuronide [cytosol] | several | - | - | -
SMAPtepp: beta-glucuronidase reaction product export 2-Sulfamoylacetylphenol, periplasmatic | 2-Sulfamoylacetylphenol [cytosol] → 2-Sulfamoylacetylphenol [periplasm] | several | - | - | -
SMAPtex: 2-Sulfamoylacetylphenol diffusion extracellular to periplasm | 2-Sulfamoylacetylphenol [extracellular space] ⇌ 2-Sulfamoylacetylphenol [periplasm] | several | - | - | -
SMVACIDtepp: beta-glucuronidase reaction product export simvastatin dihydroxy acid form, periplasmatic | simvastatin dihydroxy acid form [cytosol] → simvastatin dihydroxy acid form [periplasm] | several | - | - | -
SMVACIDtex: simvastatin dihydroxy acid form diffusion extracellular to periplasm | simvastatin dihydroxy acid form [extracellular space] ⇌ simvastatin dihydroxy acid form [periplasm] | several | - | - | -
SN38Gtex: SN38 glucuronide diffusion extracellular to periplasm | SN38 glucuronide [extracellular space] ⇌ SN38 glucuronide [periplasm] | several | - | - | -
SN38Gt2pp: Glucuronate transport in via proton symport SN38 glucuronide, periplasmatic | H+ [periplasm] + SN38 glucuronide [periplasm] → H+ [cytosol] + SN38 glucuronide [cytosol] | several | - | - | -
SN38tepp: beta-glucuronidase reaction product export SN-38 (active metabolite of irinotecan), periplasmatic | SN-38 [cytosol] → SN-38 [periplasm] | several | - | - | -
SN38tex: SN-38 diffusion extracellular to periplasm | SN-38 [extracellular space] ⇌ SN-38 [periplasm] | several | - | - | -
SO4tex: sulfate diffusion extracellular to periplasm | sulfate [extracellular space] ⇌ sulfate [periplasm] | several | - | - | -
SO4t2pp: sulfate transport in via proton symport, periplasmatic | H+ [periplasm] + sulfate [periplasm] ⇌ H+ [cytosol] + sulfate [cytosol] | several | - | - | -
SULabcpp: sulfate transport via ABC system, periplasmatic | ATP [cytosol] + H2O [cytosol] + sulfate [periplasm] → ADP [cytosol] + H+ [cytosol] + phosphate [cytosol] + sulfate [cytosol] | several | 3.6.3.25 | - | -
SPMDtex: Spermidine diffusion extracellular to periplasm | Spermidine [extracellular space] ⇌ Spermidine [periplasm] | several | - | - | -
SPMDabcpp: spermidine transport via ABC system, periplasmatic | ATP [cytosol] + H2O [cytosol] + Spermidine [periplasm] → ADP [cytosol] + H+ [cytosol] + phosphate [cytosol] + Spermidine [cytosol] | several | 3.6.3.31 | - | -
SPZ_GLCtex: Sulfinpyrazone Glucuronide diffusion extracellular to periplasm | Sulfinpyrazone Glucuronide [extracellular space] ⇌ Sulfinpyrazone Glucuronide [periplasm] | several | - | - | -
SPZ_GLCt2pp: Glucuronate transport in via proton symport Sulfinpyrazone Glucuronide, periplasmatic | H+ [periplasm] + Sulfinpyrazone Glucuronide [periplasm] → H+ [cytosol] + Sulfinpyrazone Glucuronide [cytosol] | several | - | - | -
SPZ_SFN_GLCtex: Sulfinpyrazone Sulfone Glucuronide diffusion extracellular to periplasm | Sulfinpyrazone Sulfone Glucuronide [extracellular space] ⇌ Sulfinpyrazone Sulfone Glucuronide [periplasm] | several | - | - | -
SPZ_SFN_GLCt2pp: Glucuronate transport in via proton symport Sulfinpyrazone Sulfone Glucuronide, periplasmatic | H+ [periplasm] + Sulfinpyrazone Sulfone Glucuronide [periplasm] → H+ [cytosol] + Sulfinpyrazone Sulfone Glucuronide [cytosol] | several | - | - | -
SPZ_SFNtepp: beta-glucuronidase reaction product export Sulfinpyrazone Sulfone, periplasmatic | Sulfinpyrazone Sulfone [cytosol] → Sulfinpyrazone Sulfone [periplasm] | several | - | - | -
SPZ_SFNtex: Sulfinpyrazone Sulfone diffusion extracellular to periplasm | Sulfinpyrazone Sulfone [extracellular space] ⇌ Sulfinpyrazone Sulfone [periplasm] | several | - | - | -
SPZtepp: beta-glucuronidase reaction product export Sulfinpyrazone, periplasmatic | Sulfinpyrazone [cytosol] → Sulfinpyrazone [periplasm] | several | - | - | -
SPZtex: Sulfinpyrazone diffusion extracellular to periplasm | Sulfinpyrazone [extracellular space] ⇌ Sulfinpyrazone [periplasm] | several | - | - | -
STG_M3tex: Sitagliptin M3 (Ether Glucuronide Conjugate Of A Hydroxylated Derivative) diffusion extracellular to periplasm | Sitagliptin M3 (Ether Glucuronide Conjugate Of A Hydroxylated Derivative) [extracellular space] ⇌ Sitagliptin M3 (Ether Glucuronide Conjugate Of A Hydroxylated Derivative) [periplasm] | several | - | - | -
STG_M3t2pp: Glucuronate transport in via proton symport Sitagliptin M3 (Ether Glucuronide Conjugate Of A Hydroxylated Derivative), periplasm... <Preview truncated at 128 characters> | H+ [periplasm] + Sitagliptin M3 (Ether Glucuronide Conjugate Of A Hydroxylated Derivative) [periplasm] → H+ [cytosol] + Sitagliptin M3 (Ether Glucuronide Conjugate Of A Hydroxylated Derivative) [cytosol] | several | - | - | -
STG_M4tex: Sitagliptin M4 (N-Carbomyl Glucuronide Conjugate) diffusion extracellular to periplasm | Sitagliptin M4 (N-Carbomyl Glucuronide Conjugate) [extracellular space] ⇌ Sitagliptin M4 (N-Carbomyl Glucuronide Conjugate) [periplasm] | several | - | - | -
STG_M4t2pp: Glucuronate transport in via proton symport Sitagliptin M4 (N-Carbomyl Glucuronide Conjugate), periplasmatic | H+ [periplasm] + Sitagliptin M4 (N-Carbomyl Glucuronide Conjugate) [periplasm] → H+ [cytosol] + Sitagliptin M4 (N-Carbomyl Glucuronide Conjugate) [cytosol] | several | - | - | -
STGtepp: beta-glucuronidase reaction product export Sitagliptin, periplasmatic | Sitagliptin [cytosol] → Sitagliptin [periplasm] | several | - | - | -
STGtex: Sitagliptin diffusion extracellular to periplasm | Sitagliptin [extracellular space] ⇌ Sitagliptin [periplasm] | several | - | - | -
STYStex: Stachyose diffusion extracellular to periplasm | Stachyose [extracellular space] ⇌ Stachyose [periplasm] | several | - | - | -
STYSabcpp: stachyose transport via ABC system (import), periplasmatic | ATP [cytosol] + H2O [cytosol] + Stachyose [periplasm] → ADP [cytosol] + H+ [cytosol] + phosphate [cytosol] + Stachyose [cytosol] | several | - | - | -
SUCRtex: Sucrose diffusion extracellular to periplasm | Sucrose [extracellular space] ⇌ Sucrose [periplasm] | several | - | - | -
SUCptspp: sucrose transport via PEP:Pyr PTS, periplasmatic | Phosphoenolpyruvate [cytosol] + Sucrose [periplasm] → Pyruvate [cytosol] + Sucrose 6-phosphate [cytosol] | several | - | - | -
SULFACtex: sulfoacetate diffusion extracellular to periplasm | sulfoacetate [extracellular space] ⇌ sulfoacetate [periplasm] | several | - | - | -
SULFACabcpp: sulfoacetate transport via ABC system, periplasmatic | ATP [cytosol] + H2O [cytosol] + sulfoacetate [periplasm] → ADP [cytosol] + H+ [cytosol] + phosphate [cytosol] + sulfoacetate [cytosol] | several | - | - | -
S_4OH_WARF_GLCtex: S-4-Hydroxywarfarin Glucuronate diffusion extracellular to periplasm | S-4-Hydroxywarfarin Glucuronate [extracellular space] ⇌ S-4-Hydroxywarfarin Glucuronate [periplasm] | several | - | - | -
S_4OH_WARF_GLCt2pp: Glucuronate transport in via proton symport S-4-Hydroxywarfarin Glucuronate, periplasmatic | S-4-Hydroxywarfarin Glucuronate [periplasm] + H+ [periplasm] → S-4-Hydroxywarfarin Glucuronate [cytosol] + H+ [cytosol] | several | - | - | -
S_4OH_WARFtepp: beta-glucuronidase reaction product export S-4-Hydroxywarfarin, periplasmatic | S-4-Hydroxywarfarin [cytosol] → S-4-Hydroxywarfarin [periplasm] | several | - | - | -
S_4OH_WARFtex: S-4-Hydroxywarfarin diffusion extracellular to periplasm | S-4-Hydroxywarfarin [extracellular space] ⇌ S-4-Hydroxywarfarin [periplasm] | several | - | - | -
S_6OH_WARF_GLCtex: S-6-Hydroxywarfarin Glucuronate diffusion extracellular to periplasm | S-6-Hydroxywarfarin Glucuronate [extracellular space] ⇌ S-6-Hydroxywarfarin Glucuronate [periplasm] | several | - | - | -
S_6OH_WARF_GLCt2pp: Glucuronate transport in via proton symport S-6-Hydroxywarfarin Glucuronate, periplasmatic | S-6-Hydroxywarfarin Glucuronate [periplasm] + H+ [periplasm] → S-6-Hydroxywarfarin Glucuronate [cytosol] + H+ [cytosol] | several | - | - | -
S_6OH_WARFtepp: beta-glucuronidase reaction product export S-6-Hydroxywarfarin, periplasmatic | S-6-Hydroxywarfarin [cytosol] → S-6-Hydroxywarfarin [periplasm] | several | - | - | -
S_6OH_WARFtex: S-6-Hydroxywarfarin diffusion extracellular to periplasm | S-6-Hydroxywarfarin [extracellular space] ⇌ S-6-Hydroxywarfarin [periplasm] | several | - | - | -
TAGURtex: D-Tagaturonate diffusion extracellular to periplasm | D-Tagaturonate [extracellular space] ⇌ D-Tagaturonate [periplasm] | several | - | - | -
TAGURabcpp: D-Tagaturonate transport via ABC system, periplasmatic | ATP [cytosol] + H2O [cytosol] + D-Tagaturonate [periplasm] → ADP [cytosol] + H+ [cytosol] + phosphate [cytosol] + D-Tagaturonate [cytosol] | several | - | - | -
TATtex: N-(2-Methyl-3-Chlorophenyl)-Anthranilic Acid diffusion extracellular to periplasm | N-(2-Methyl-3-Chlorophenyl)-Anthranilic Acid [extracellular space] ⇌ N-(2-Methyl-3-Chlorophenyl)-Anthranilic Acid [periplasm] | several | - | - | -
TATt2pp: Glucuronate transport in via proton symport N-(2-Methyl-3-Chlorophenyl)-Anthranilic Acid, periplasmatic | H+ [periplasm] + N-(2-Methyl-3-Chlorophenyl)-Anthranilic Acid [periplasm] → H+ [cytosol] + N-(2-Methyl-3-Chlorophenyl)-Anthranilic Acid [cytosol] | several | - | - | -
TAURtex: Taurine diffusion extracellular to periplasm | Taurine [extracellular space] ⇌ Taurine [periplasm] | several | - | - | -
TAURabcpp: taurine transport via ABC system, periplasmatic | ATP [cytosol] + H2O [cytosol] + Taurine [periplasm] → ADP [cytosol] + H+ [cytosol] + phosphate [cytosol] + Taurine [cytosol] | several | 3.6.3.36 | - | -
TCHOLAtex: Taurocholate diffusion extracellular to periplasm | taurocholate [extracellular space] ⇌ taurocholate [periplasm] | several | - | - | -
TDCHOLAtex: taurochenodeoxycholate diffusion extracellular to periplasm | taurochenodeoxycholate [extracellular space] ⇌ taurochenodeoxycholate [periplasm] | several | - | - | -
TDECHOLAtex: Taurodeoxycholic acid diffusion extracellular to periplasm | Taurodeoxycholic acid [extracellular space] ⇌ Taurodeoxycholic acid [periplasm] | several | - | - | -
TGZ_GLCtex: Troglitazone Glucuronide diffusion extracellular to periplasm | Troglitazone Glucuronide [extracellular space] ⇌ Troglitazone Glucuronide [periplasm] | several | - | - | -
TGZ_GLCt2pp: Glucuronate transport in via proton symport Troglitazone Glucuronide, periplasmatic | H+ [periplasm] + Troglitazone Glucuronide [periplasm] → H+ [cytosol] + Troglitazone Glucuronide [cytosol] | several | - | - | -
TGZtepp: beta-glucuronidase reaction product export Troglitazone, periplasmatic | Troglitazone [cytosol] → Troglitazone [periplasm] | several | - | - | -
TGZtex: Troglitazone diffusion extracellular to periplasm | Troglitazone [extracellular space] ⇌ Troglitazone [periplasm] | several | - | - | -
THFtepp: Tetrahydrofolate secretion, periplasmatic | 5,6,7,8-Tetrahydrofolate [cytosol] → 5,6,7,8-Tetrahydrofolate [periplasm] | several | - | - | -
THFtex: 5,6,7,8-Tetrahydrofolate diffusion extracellular to periplasm | 5,6,7,8-Tetrahydrofolate [extracellular space] ⇌ 5,6,7,8-Tetrahydrofolate [periplasm] | several | - | - | -
THMtex: Thiamin diffusion extracellular to periplasm | Thiamin [extracellular space] ⇌ Thiamin [periplasm] | several | - | - | -
THMabcpp: thiamine transport via ABC system, periplasmatic | ATP [cytosol] + H2O [cytosol] + Thiamin [periplasm] → ADP [cytosol] + H+ [cytosol] + phosphate [cytosol] + Thiamin [cytosol] | several | - | - | -
THMtepp: Thiamine export via diffusion, periplasmatic | Thiamin [cytosol] → Thiamin [periplasm] | several | - | - | -
THR_Ltex: L-threonine diffusion extracellular to periplasm | L-threonine [extracellular space] ⇌ L-threonine [periplasm] | several | - | - | -
THRt2rpp: L-threonine reversible transport via proton symport, periplasmatic | H+ [periplasm] + L-threonine [periplasm] ⇌ H+ [cytosol] + L-threonine [cytosol] | several | - | - | -
THSACMPtepp: beta-glucuronidase reaction product export thiomethyl-sulphoxide-conjugate-acetaminophen, periplasmatic | thiomethyl-sulphoxide-conjugate-acetaminophen [cytosol] → thiomethyl-sulphoxide-conjugate-acetaminophen [periplasm] | several | - | - | -
THSACMPtex: thiomethyl-sulphoxide-conjugate-acetaminophen diffusion extracellular to periplasm | thiomethyl-sulphoxide-conjugate-acetaminophen [extracellular space] ⇌ thiomethyl-sulphoxide-conjugate-acetaminophen [periplasm] | several | - | - | -
THYMDtex: Thymidine diffusion extracellular to periplasm | Thymidine [extracellular space] ⇌ Thymidine [periplasm] | several | - | - | -
THMDt2rpp: Thymidine Transport in via Proton Symport Reversible, periplasmatic | H+ [periplasm] + Thymidine [periplasm] ⇌ H+ [cytosol] + Thymidine [cytosol] | several | - | - | -
THMDt4pp: Thymidine Transport in via Sodium Symport, periplasmatic | Sodium [periplasm] + Thymidine [periplasm] → Sodium [cytosol] + Thymidine [cytosol] | several | - | - | -
TLF_A_1Atepp: beta-glucuronidase reaction product export Tolfenamic Acid 1A, periplasmatic | Tolfenamic Acid 1A [cytosol] → Tolfenamic Acid 1A [periplasm] | several | - | - | -
TLF_A_1Atex: Tolfenamic Acid 1A diffusion extracellular to periplasm | Tolfenamic Acid 1A [extracellular space] ⇌ Tolfenamic Acid 1A [periplasm] | several | - | - | -
TLF_A_1Btepp: beta-glucuronidase reaction product export Tolfenamic Acid 1B, periplasmatic | Tolfenamic Acid 1B [cytosol] → Tolfenamic Acid 1B [periplasm] | several | - | - | -
TLF_A_1Btex: Tolfenamic Acid 1B diffusion extracellular to periplasm | Tolfenamic Acid 1B [extracellular space] ⇌ Tolfenamic Acid 1B [periplasm] | several | - | - | -
TLF_A_1Xtepp: beta-glucuronidase reaction product export Tolfenamic Acid 1X, periplasmatic | Tolfenamic Acid 1X [cytosol] → Tolfenamic Acid 1X [periplasm] | several | - | - | -
TLF_A_1Xtex: Tolfenamic Acid 1X diffusion extracellular to periplasm | Tolfenamic Acid 1X [extracellular space] ⇌ Tolfenamic Acid 1X [periplasm] | several | - | - | -
TLF_A_2Atepp: beta-glucuronidase reaction product export Tolfenamic Acid 2A, periplasmatic | Tolfenamic Acid 2A [cytosol] → Tolfenamic Acid 2A [periplasm] | several | - | - | -
TLF_A_2Atex: Tolfenamic Acid 2A diffusion extracellular to periplasm | Tolfenamic Acid 2A [extracellular space] ⇌ Tolfenamic Acid 2A [periplasm] | several | - | - | -
TLF_A_2tepp: beta-glucuronidase reaction product export Tolfenamic Acid 2, periplasmatic | Tolfenamic Acid 2 [cytosol] → Tolfenamic Acid 2 [periplasm] | several | - | - | -
TLF_A_2tex: Tolfenamic Acid 2 diffusion extracellular to periplasm | Tolfenamic Acid 2 [extracellular space] ⇌ Tolfenamic Acid 2 [periplasm] | several | - | - | -
TLF_A_3tepp: beta-glucuronidase reaction product export Tolfenamic Acid 3, periplasmatic | Tolfenamic Acid 3 [cytosol] → Tolfenamic Acid 3 [periplasm] | several | - | - | -
TLF_A_3tex: Tolfenamic Acid 3 diffusion extracellular to periplasm | Tolfenamic Acid 3 [extracellular space] ⇌ Tolfenamic Acid 3 [periplasm] | several | - | - | -
TLF_A_4tepp: beta-glucuronidase reaction product export Tolfenamic Acid 4, periplasmatic | Tolfenamic Acid 4 [cytosol] → Tolfenamic Acid 4 [periplasm] | several | - | - | -
TLF_A_4tex: Tolfenamic Acid 4 diffusion extracellular to periplasm | Tolfenamic Acid 4 [extracellular space] ⇌ Tolfenamic Acid 4 [periplasm] | several | - | - | -
TLF_A_M1tex: N-(2-Hydroxymethyl-3-Chlorophenyl)-Anthranilic Acid  diffusion extracellular to periplasm | N-(2-Hydroxymethyl-3-Chlorophenyl)-Anthranilic Acid [extracellular space] ⇌ N-(2-Hydroxymethyl-3-Chlorophenyl)-Anthranilic Acid [periplasm] | several | - | - | -
TLF_A_M1t2pp: Glucuronate transport in via proton symport N-(2-Hydroxymethyl-3-Chlorophenyl)-Anthranilic Acid, periplasmatic | H+ [periplasm] + N-(2-Hydroxymethyl-3-Chlorophenyl)-Anthranilic Acid [periplasm] → H+ [cytosol] + N-(2-Hydroxymethyl-3-Chlorophenyl)-Anthranilic Acid [cytosol] | several | - | - | -
TLF_A_M2tex: N-(2-Hydroxymethyl-3-Chloro-4-Hydroxyphenyl)-Anthranilic Acid  diffusion extracellular to periplasm | N-(2-Hydroxymethyl-3-Chloro-4-Hydroxyphenyl)-Anthranilic Acid [extracellular space] ⇌ N-(2-Hydroxymethyl-3-Chloro-4-Hydroxyphenyl)-Anthranilic Acid [periplasm] | several | - | - | -
TLF_A_M2t2pp: Glucuronate transport in via proton symport N-(2-Hydroxymethyl-3-Chloro-4-Hydroxyphenyl)-Anthranilic Acid, periplasmatic | H+ [periplasm] + N-(2-Hydroxymethyl-3-Chloro-4-Hydroxyphenyl)-Anthranilic Acid [periplasm] → H+ [cytosol] + N-(2-Hydroxymethyl-3-Chloro-4-Hydroxyphenyl)-Anthranilic Acid [cytosol] | several | - | - | -
TLF_A_M3tex: N-(2-Formyl-3-Chlorophenyl) Anthranilic Acid  diffusion extracellular to periplasm | N-(2-Formyl-3-Chlorophenyl) Anthranilic Acid [extracellular space] ⇌ N-(2-Formyl-3-Chlorophenyl) Anthranilic Acid [periplasm] | several | - | - | -
TLF_A_M3t2pp: Glucuronate transport in via proton symport N-(2-Formyl-3-Chlorophenyl) Anthranilic Acid, periplasmatic | H+ [periplasm] + N-(2-Formyl-3-Chlorophenyl) Anthranilic Acid [periplasm] → H+ [cytosol] + N-(2-Formyl-3-Chlorophenyl) Anthranilic Acid [cytosol] | several | - | - | -
TLF_A_M4Atex: Tolfenamic Acid M4A diffusion extracellular to periplasm | Tolfenamic Acid M4A [extracellular space] ⇌ Tolfenamic Acid M4A [periplasm] | several | - | - | -
TLF_A_M4At2pp: Glucuronate transport in via proton symport Tolfenamic Acid M4A, periplasmatic | H+ [periplasm] + Tolfenamic Acid M4A [periplasm] → H+ [cytosol] + Tolfenamic Acid M4A [cytosol] | several | - | - | -
TLF_A_M4tex: N-(2-Methyl-3- Chloro-4-Hydroxyphenyl)-Anthranilic Acid  diffusion extracellular to periplasm | N-(2-Methyl-3- Chloro-4-Hydroxyphenyl)-Anthranilic Acid [extracellular space] ⇌ N-(2-Methyl-3- Chloro-4-Hydroxyphenyl)-Anthranilic Acid [periplasm] | several | - | - | -
TLF_A_M4t2pp: Glucuronate transport in via proton symport N-(2-Methyl-3- Chloro-4-Hydroxyphenyl)-Anthranilic Acid, periplasmatic | H+ [periplasm] + N-(2-Methyl-3- Chloro-4-Hydroxyphenyl)-Anthranilic Acid [periplasm] → H+ [cytosol] + N-(2-Methyl-3- Chloro-4-Hydroxyphenyl)-Anthranilic Acid [cytosol] | several | - | - | -
TLF_A_M5Atex: Tolfenamic Acid M5A diffusion extracellular to periplasm | Tolfenamic Acid M5A [extracellular space] ⇌ Tolfenamic Acid M5A [periplasm] | several | - | - | -
TLF_A_M5At2pp: Glucuronate transport in via proton symport Tolfenamic Acid M5A, periplasmatic | H+ [periplasm] + Tolfenamic Acid M5A [periplasm] → H+ [cytosol] + Tolfenamic Acid M5A [cytosol] | several | - | - | -
TLF_A_M5Btex: Tolfenamic Acid M5B diffusion extracellular to periplasm | Tolfenamic Acid M5B [extracellular space] ⇌ Tolfenamic Acid M5B [periplasm] | several | - | - | -
TLF_A_M5Bt2pp: Glucuronate transport in via proton symport Tolfenamic Acid M5B, periplasmatic | H+ [periplasm] + Tolfenamic Acid M5B [periplasm] → H+ [cytosol] + Tolfenamic Acid M5B [cytosol] | several | - | - | -
TLF_A_M5tex: N-(2-Methyl-3-Chloro-5-Hydroxyphenyl)-Anthranilic Acid  diffusion extracellular to periplasm | N-(2-Methyl-3-Chloro-5-Hydroxyphenyl)-Anthranilic Acid [extracellular space] ⇌ N-(2-Methyl-3-Chloro-5-Hydroxyphenyl)-Anthranilic Acid [periplasm] | several | - | - | -
TLF_A_M5t2pp: Glucuronate transport in via proton symport N-(2-Methyl-3-Chloro-5-Hydroxyphenyl)-Anthranilic Acid, periplasmatic | H+ [periplasm] + N-(2-Methyl-3-Chloro-5-Hydroxyphenyl)-Anthranilic Acid [periplasm] → H+ [cytosol] + N-(2-Methyl-3-Chloro-5-Hydroxyphenyl)-Anthranilic Acid [cytosol] | several | - | - | -
TLF_A_M5tepp: beta-glucuronidase reaction product export N-(2-Methyl-3-Chloro-5-Hydroxyphenyl)-Anthranilic Acid, periplasmatic | N-(2-Methyl-3-Chloro-5-Hydroxyphenyl)-Anthranilic Acid [cytosol] → N-(2-Methyl-3-Chloro-5-Hydroxyphenyl)-Anthranilic Acid [periplasm] | several | - | - | -
TLF_A_M6tex: N-(2-Carboxy-3-Chlorophenyl)-Anthranilic Acid  diffusion extracellular to periplasm | N-(2-Carboxy-3-Chlorophenyl)-Anthranilic Acid [extracellular space] ⇌ N-(2-Carboxy-3-Chlorophenyl)-Anthranilic Acid [periplasm] | several | - | - | -
TLF_A_M6t2pp: Glucuronate transport in via proton symport N-(2-Carboxy-3-Chlorophenyl)-Anthranilic Acid, periplasmatic | H+ [periplasm] + N-(2-Carboxy-3-Chlorophenyl)-Anthranilic Acid [periplasm] → H+ [cytosol] + N-(2-Carboxy-3-Chlorophenyl)-Anthranilic Acid [cytosol] | several | - | - | -
TLF_A_M9tex: N-(2-Methyl-3-Chloro-4-Metoxyphenyl)-Anthranilic Acid  diffusion extracellular to periplasm | N-(2-Methyl-3-Chloro-4-Metoxyphenyl)-Anthranilic Acid [extracellular space] ⇌ N-(2-Methyl-3-Chloro-4-Metoxyphenyl)-Anthranilic Acid [periplasm] | several | - | - | -
TLF_A_M9t2pp: Glucuronate transport in via proton symport N-(2-Methyl-3-Chloro-4-Metoxyphenyl)-Anthranilic Acid, periplasmatic | H+ [periplasm] + N-(2-Methyl-3-Chloro-4-Metoxyphenyl)-Anthranilic Acid [periplasm] → H+ [cytosol] + N-(2-Methyl-3-Chloro-4-Metoxyphenyl)-Anthranilic Acid [cytosol] | several | - | - | -
TLF_Atepp: beta-glucuronidase reaction product export Tolfenamic Acid, periplasmatic | Tolfenamic Acid [cytosol] → Tolfenamic Acid [periplasm] | several | - | - | -
TLF_Atex: Tolfenamic Acid diffusion extracellular to periplasm | Tolfenamic Acid [extracellular space] ⇌ Tolfenamic Acid [periplasm] | several | - | - | -
TLMS_GLCtex: Telmisartan Glucuronide diffusion extracellular to periplasm | Telmisartan Glucuronide [extracellular space] ⇌ Telmisartan Glucuronide [periplasm] | several | - | - | -
TLMS_GLCt2pp: Glucuronate transport in via proton symport Telmisartan Glucuronide, periplasmatic | H+ [periplasm] + Telmisartan Glucuronide [periplasm] → H+ [cytosol] + Telmisartan Glucuronide [cytosol] | several | - | - | -
TLMStepp: beta-glucuronidase reaction product export Telmisartan, periplasmatic | Telmisartan [cytosol] → Telmisartan [periplasm] | several | - | - | -
TLMStex: Telmisartan diffusion extracellular to periplasm | Telmisartan [extracellular space] ⇌ Telmisartan [periplasm] | several | - | - | -
TMACMPtepp: beta-glucuronidase reaction product export thiomethyl-conjugate-acetaminophen, periplasmatic | thiomethyl-conjugate-acetaminophen [cytosol] → thiomethyl-conjugate-acetaminophen [periplasm] | several | - | - | -
TMACMPtex: thiomethyl-conjugate-acetaminophen diffusion extracellular to periplasm | thiomethyl-conjugate-acetaminophen [extracellular space] ⇌ thiomethyl-conjugate-acetaminophen [periplasm] | several | - | - | -
TMAOtex: Trimethylamine N-oxide diffusion extracellular to periplasm | Trimethylamine N-oxide [extracellular space] ⇌ Trimethylamine N-oxide [periplasm] | several | - | - | -
TMAtex: trimethylamine diffusion extracellular to periplasm | trimethylamine [extracellular space] ⇌ trimethylamine [periplasm] | several | - | - | -
TOLCP_AC_GLCtex: Tolcapone N-Acetyl Amino Glucuronide diffusion extracellular to periplasm | Tolcapone N-Acetyl Amino Glucuronide [extracellular space] ⇌ Tolcapone N-Acetyl Amino Glucuronide [periplasm] | several | - | - | -
TOLCP_AC_GLCt2pp: Glucuronate transport in via proton symport Tolcapone N-Acetyl Amino Glucuronide, periplasmatic | H+ [periplasm] + Tolcapone N-Acetyl Amino Glucuronide [periplasm] → H+ [cytosol] + Tolcapone N-Acetyl Amino Glucuronide [cytosol] | several | - | - | -
TOLCP_ACtepp: beta-glucuronidase reaction product export Tolcapone N-Acetyl Amino Metabolite, periplasmatic | Tolcapone N-Acetyl Amino Metabolite [cytosol] → Tolcapone N-Acetyl Amino Metabolite [periplasm] | several | - | - | -
TOLCP_ACtex: Tolcapone N-Acetyl Amino Metabolite diffusion extracellular to periplasm | Tolcapone N-Acetyl Amino Metabolite [extracellular space] ⇌ Tolcapone N-Acetyl Amino Metabolite [periplasm] | several | - | - | -
TOLCP_AM_GLCtex: Tolcapone Amine Glucuronide diffusion extracellular to periplasm | Tolcapone Amine Glucuronide [extracellular space] ⇌ Tolcapone Amine Glucuronide [periplasm] | several | - | - | -
TOLCP_AM_GLCt2pp: Glucuronate transport in via proton symport Tolcapone Amine Glucuronide, periplasmatic | H+ [periplasm] + Tolcapone Amine Glucuronide [periplasm] → H+ [cytosol] + Tolcapone Amine Glucuronide [cytosol] | several | - | - | -
TOLCP_AMtepp: beta-glucuronidase reaction product export Tolcapone Amine Derivative, periplasmatic | Tolcapone Amine Derivative [cytosol] → Tolcapone Amine Derivative [periplasm] | several | - | - | -
TOLCP_AMtex: Tolcapone Amine Derivative diffusion extracellular to periplasm | Tolcapone Amine Derivative [extracellular space] ⇌ Tolcapone Amine Derivative [periplasm] | several | - | - | -
TOLCP_GLCtex: Tolcapone 3-Beta-D-Glucuronide diffusion extracellular to periplasm | Tolcapone 3-Beta-D-Glucuronide [extracellular space] ⇌ Tolcapone 3-Beta-D-Glucuronide [periplasm] | several | - | - | -
TOLCP_GLCt2pp: Glucuronate transport in via proton symport Tolcapone 3-Beta-D-Glucuronide, periplasmatic | H+ [periplasm] + Tolcapone 3-Beta-D-Glucuronide [periplasm] → H+ [cytosol] + Tolcapone 3-Beta-D-Glucuronide [cytosol] | several | - | - | -
TOLCPtepp: beta-glucuronidase reaction product export Tolcapone?Ñ?è, periplasmatic | Tolcapone [cytosol] → Tolcapone [periplasm] | several | - | - | -
TOLCPtex: Tolcapone?Ñ?è diffusion extracellular to periplasm | Tolcapone [extracellular space] ⇌ Tolcapone [periplasm] | several | - | - | -
TPNOHtepp: beta-glucuronidase reaction product export Tempol Hydroxylamine, periplasmatic | Tempol Hydroxylamine [cytosol] → Tempol Hydroxylamine [periplasm] | several | - | - | -
TPNOHtex: Tempol Hydroxylamine diffusion extracellular to periplasm | Tempol Hydroxylamine [extracellular space] ⇌ Tempol Hydroxylamine [periplasm] | several | - | - | -
TPNO_1GLC_4Gtex: Tempol 1-O-Glucuronide And 4-O-Glucoside diffusion extracellular to periplasm | Tempol 1-O-Glucuronide And 4-O-Glucoside [extracellular space] ⇌ Tempol 1-O-Glucuronide And 4-O-Glucoside [periplasm] | several | - | - | -
TPNO_1GLC_4Gt2pp: Glucuronate transport in via proton symport Tempol 1-O-Glucuronide And 4-O-Glucoside, periplasmatic | H+ [periplasm] + Tempol 1-O-Glucuronide And 4-O-Glucoside [periplasm] → H+ [cytosol] + Tempol 1-O-Glucuronide And 4-O-Glucoside [cytosol] | several | - | - | -
TPNO_4GLCtex: Tempol 4-O-Glucuronide diffusion extracellular to periplasm | Tempol 4-O-Glucuronide [extracellular space] ⇌ Tempol 4-O-Glucuronide [periplasm] | several | - | - | -
TPNO_4GLCt2pp: Glucuronate transport in via proton symport Tempol 4-O-Glucuronide, periplasmatic | H+ [periplasm] + Tempol 4-O-Glucuronide [periplasm] → H+ [cytosol] + Tempol 4-O-Glucuronide [cytosol] | several | - | - | -
TPNO_4Gtepp: beta-glucuronidase reaction product export Tempol 4-O-Glucoside, periplasmatic | Tempol 4-O-Glucoside [cytosol] → Tempol 4-O-Glucoside [periplasm] | several | - | - | -
TPNO_4Gtex: Tempol 4-O-Glucoside diffusion extracellular to periplasm | Tempol 4-O-Glucoside [extracellular space] ⇌ Tempol 4-O-Glucoside [periplasm] | several | - | - | -
TREtex: Trehalose diffusion extracellular to periplasm | Trehalose [extracellular space] ⇌ Trehalose [periplasm] | several | - | - | -
TREptspp: trehalose transport via PEP:Pyr PTS, periplasmatic | Phosphoenolpyruvate [cytosol] + Trehalose [periplasm] → Pyruvate [cytosol] + alpha,alpha-Trehalose 6-phosphate [cytosol] | several | 2.7.1.69 | - | -
TRP_Ltex: L-tryptophan diffusion extracellular to periplasm | L-tryptophan [extracellular space] ⇌ L-tryptophan [periplasm] | several | - | - | -
TRPt2rpp: L-tryptophan reversible transport via proton symport, periplasmatic | H+ [periplasm] + L-tryptophan [periplasm] ⇌ H+ [cytosol] + L-tryptophan [cytosol] | several | - | - | -
TSACMGLUCtex: thiomethyl-sulphoxide-acetaminophen-glucuronide diffusion extracellular to periplasm | thiomethyl-sulphoxide-acetaminophen-glucuronide [extracellular space] ⇌ thiomethyl-sulphoxide-acetaminophen-glucuronide [periplasm] | several | - | - | -
TSACMGLUCt2pp: Glucuronate transport in via proton symport thiomethyl-sulphoxide-acetaminophen-glucuronide, periplasmatic | H+ [periplasm] + thiomethyl-sulphoxide-acetaminophen-glucuronide [periplasm] → H+ [cytosol] + thiomethyl-sulphoxide-acetaminophen-glucuronide [cytosol] | several | - | - | -
TSULtex: thiosulfate(2-) diffusion extracellular to periplasm | thiosulfate(2-) [extracellular space] ⇌ thiosulfate(2-) [periplasm] | several | - | - | -
TSULabcpp: thiosulfate transport via ABC system, periplasmatic | ATP [cytosol] + H2O [cytosol] + thiosulfate(2-) [periplasm] → ADP [cytosol] + H+ [cytosol] + phosphate [cytosol] + thiosulfate(2-) [cytosol] | several | 3.6.3.25 | - | -
TTDCAtex: tetradecanoate (n-C14:0) diffusion extracellular to periplasm | tetradecanoate (n-C14:0) [extracellular space] ⇌ tetradecanoate (n-C14:0) [periplasm] | several | - | - | -
TTDCAt2pp: Tetradecanoate transport via proton symport, periplasmatic | H+ [periplasm] + tetradecanoate (n-C14:0) [periplasm] → H+ [cytosol] + tetradecanoate (n-C14:0) [cytosol] | several | - | - | -
TYR_Ltex: L-tyrosine diffusion extracellular to periplasm | L-tyrosine [extracellular space] ⇌ L-tyrosine [periplasm] | several | - | - | -
TYRt2rpp: L-tyrosine reversible transport via proton symport, periplasmatic | H+ [periplasm] + L-tyrosine [periplasm] ⇌ H+ [cytosol] + L-tyrosine [cytosol] | several | - | - | -
URAtex: uracil diffusion extracellular to periplasm | uracil [extracellular space] ⇌ uracil [periplasm] | several | - | - | -
URAt2pp: uracil transport in via proton symport, periplasmatic | H+ [periplasm] + uracil [periplasm] → H+ [cytosol] + uracil [cytosol] | several | - | - | -
URItex: Uridine diffusion extracellular to periplasm | Uridine [extracellular space] ⇌ Uridine [periplasm] | several | - | - | -
URIt2rpp: Uridine Transport in via Proton Symport Reversible, periplasmatic | H+ [periplasm] + Uridine [periplasm] ⇌ H+ [cytosol] + Uridine [cytosol] | several | - | - | -
URIt4pp: Uridine Transport in via Sodium Symport, periplasmatic | Sodium [periplasm] + Uridine [periplasm] → Sodium [cytosol] + Uridine [cytosol] | several | - | - | -
VAL_Ltex: L-valine diffusion extracellular to periplasm | L-valine [extracellular space] ⇌ L-valine [periplasm] | several | - | - | -
VALabcpp: L-valine transport via ABC system, periplasmatic | ATP [cytosol] + H2O [cytosol] + L-valine [periplasm] → ADP [cytosol] + H+ [cytosol] + phosphate [cytosol] + L-valine [cytosol] | several | - | - | -
VALt2rpp: L-valine reversible transport via proton symport, periplasmatic | H+ [periplasm] + L-valine [periplasm] ⇌ H+ [cytosol] + L-valine [cytosol] | several | - | - | -
XANtex: Xanthine diffusion extracellular to periplasm | Xanthine [extracellular space] ⇌ Xanthine [periplasm] | several | - | - | -
XANt2pp: xanthine transport in via proton symport, periplasmatic | H+ [periplasm] + Xanthine [periplasm] → H+ [cytosol] + Xanthine [cytosol] | several | - | - | -
XYL_Dtex: aldehydo-D-xylose diffusion extracellular to periplasm | aldehydo-D-xylose [extracellular space] ⇌ aldehydo-D-xylose [periplasm] | several | - | - | -
XYLabcpp: D-xylose transport via ABC system, periplasmatic | ATP [cytosol] + H2O [cytosol] + aldehydo-D-xylose [periplasm] → ADP [cytosol] + H+ [cytosol] + phosphate [cytosol] + aldehydo-D-xylose [cytosol] | several | - | - | -
XYLtpp: D-Xylose Reversible Transport, periplasmatic | aldehydo-D-xylose [periplasm] ⇌ aldehydo-D-xylose [cytosol] | several | - | - | -
ZN2tex: Zinc diffusion extracellular to periplasm | Zinc [extracellular space] ⇌ Zinc [periplasm] | several | - | - | -
ZNabcpp: zinc transport via ABC system, periplasmatic | ATP [cytosol] + H2O [cytosol] + Zinc [periplasm] → ADP [cytosol] + H+ [cytosol] + phosphate [cytosol] + Zinc [cytosol] | several | 3.6.3.5 | - | -